A KEGG organism pathway
Organism: Coxiella burnetii CbuK_Q154 (Prokaryotes > Bacteria > other Gammaproteobacteria > Coxiella)
Genes are placed on KEGG's reference pathway by orthology. The organism may not use every step.

## Reaction sequence 1
Step 1: UDP-glucose => UDP-glucuronate. UDP-glucose + H2O + 2 NAD+ <=> UDP-glucuronate + 2 NADH + 2 H+ (R00286, EC 1.1.1.22). Catalysed by UDPglucose 6-dehydrogenase: ugd (CbuK_0714), CbuK_1575.
Step 2: UDP-glucuronate <=> UDP-D-galacturonate (R01385, EC 5.1.3.6). Catalysed by UDP-glucuronate 4-epimerase: CbuK_0712.

## Compounds on the reference map, across all species
Pyruvate; 2-Oxoglutarate; UDP-glucose; Ascorbate; GDP-mannose; myo-Inositol; UDP-glucuronate; D-Glucuronate; D-Arabinose; D-Xylulose 5-phosphate; L-Arabinose; D-Galacturonate; 2,5-Dioxopentanoate; L-Arabinonate; D-Tagaturonate; UDP-D-galacturonate; 3-Dehydro-L-gulonate; D-Arabinono-1,4-lactone; 5-Dehydro-4-deoxy-D-glucarate; 2-Dehydro-3-deoxy-L-arabinonate; L-Gulonate; D-Glucarate; D-Arabinonate; D-Galactarate; L-Gulono-1,4-lactone; Monodehydroascorbate; L-Ribulose 5-phosphate; L-Arabinono-1,4-lactone; L-Galactono-1,4-lactone; 2-Hydroxy-3-oxopropanoate; Threonate; L-Galactose; GDP-L-galactose; D-Glucuronolactone; beta-D-Glucuronoside; 3-Dehydro-L-threonate; L-xylo-Hexulonolactone; L-Xylulose 5-phosphate; 2-Dehydro-3-deoxy-D-xylonate; 2-Dehydro-3-deoxy-D-glucarate; 1-Phospho-alpha-D-galacturonate; (4R,5S)-4,5,6-Trihydroxy-2,3-dioxohexanoate; D-Glucuronate 1-phosphate; L-Xylonate; L-Lyxonate; Dehydroascorbate; Dehydro-D-arabinono-1,4-lactone; 3-Dehydro-L-gulonate 6-phosphate; L-Gulose; L-Gulose 1-phosphate; GDP-L-gulose; beta-L-Galactose 1-phosphate; L-Galactonate; L-Ascorbate 6-phosphate; D-Galactaro-1,5-lactone; D-Galactaro-1,4-lactone; L-Galactono-1,5-lactone

The pathway described above: Ascorbate and aldarate metabolism - Coxiella burnetii CbuK_Q154
KEGG pathway cbc00053
Class: Metabolism > Carbohydrate metabolism

## Modules complete in this genome
UDP-GlcA/GalA biosynthesis, UDP-Glc => UDP-GlcA => UDP-GalA (M00999)

## Related pathways
Citrate cycle (TCA cycle); Pentose and glucuronate interconversions; Fructose and mannose metabolism; Amino sugar and nucleotide sugar metabolism; Glyoxylate and dicarboxylate metabolism
